A KEGG organism pathway
Organism: Lactobacillus delbrueckii subsp. bulgaricus 2038 (Prokaryotes > Bacteria > Bacilli > Lactobacillus)
Derived from the reference map by orthology, which does not show that the pathway is active here.

Reaction sequence 1 (genes listed for only part of it)
1) D-Glucose 1-phosphate => dTDP-glucose. dTTP + D-Glucose 1-phosphate <=> Diphosphate + dTDP-glucose (R02328, EC 2.7.7.24). Catalysed by glucose-1-phosphate thymidylyltransferase: LBU_1446.
2) dTDP-glucose => dTDP-4-oxo-6-deoxy-D-glucose. dTDP-glucose <=> dTDP-4-oxo-6-deoxy-D-glucose + H2O (R06513, EC 4.2.1.46). Catalysed by dTDP-glucose 4,6-dehydratase: LBU_1614.
3) dTDP-4-oxo-6-deoxy-D-glucose => dTDP-4-dehydro-beta-L-rhamnose. Reaction R06514. No gene is listed for this step.
4) dTDP-4-dehydro-beta-L-rhamnose => dTDP-L-rhamnose. Reaction R02777. No gene is listed for this step.

Further reactions
* D-Glucose 1-phosphate <=> D-Glucose 6-phosphate (R08639, EC 5.4.2.2). Catalysed by phosphoglucomutase: LBU_1503.
* D-Glucose => D-Glucose 6-phosphate. ATP + D-Glucose <=> ADP + D-Glucose 6-phosphate (R00299, EC 2.7.1.2). Catalysed by glucokinase: LBU_0083.

This pathway is Streptomycin biosynthesis - Lactobacillus delbrueckii subsp. bulgaricus 2038.
KEGG pathway ldl00521
Class: Metabolism > Biosynthesis of other secondary metabolites

Streptomycin is an aminocyclitol-aminoglycoside antibiotic produced by Streptomyces griseus. Streptomycin consists of aminocyclitol (streptidine), 6-deoxyhexose (streptose), and N-methyl-L-glucosamine moieties, which are formed by independent biosynthetic pathways. All of the moieties are derived from D-glucose. The streptidine moiety is synthesized via myo-inositol, which is then oxidized at C-1 and transaminated to give scyllo-inosamine. After phosphorylation, the compound is transamidinated by arginine. The same procedure is repeated at the C-3 position. The streptose moiety is made from D-glucose via a dTDP-glucose pathway. The exact biosynthetic route for the N-methyl-L-glucosamine moiety is unknown, though the biosynthetic gene cluster have been proposed.
